A KEGG organism pathway
Organism: Cellulomonas dongxiuzhuiae (Prokaryotes > Bacteria > Actinomycetota > Cellulomonas)
Derived from the reference map by orthology, which does not show that the pathway is active here.
Only part of this genome's gene assignments is listed here. (part 2 of 6)

Reaction sequence 16
(3) Sedoheptulose 7-phosphate + D-Glyceraldehyde 3-phosphate <=> D-Ribose 5-phosphate + D-Xylulose 5-phosphate (R01641, EC 2.2.1.1). Catalysed by transketolase: KKR89_09700.
(4) D-Xylulose 5-phosphate <=> D-Ribulose 5-phosphate. D-Ribulose 5-phosphate <=> D-Xylulose 5-phosphate (R01529, EC 5.1.3.1). Catalysed by ribulose-phosphate 3-epimerase: rpe (KKR89_09190).
(5) D-Ribulose 5-phosphate <=> D-Ribose 5-phosphate. D-Ribose 5-phosphate <=> D-Ribulose 5-phosphate (R01056, EC 5.3.1.6). Catalysed by ribose 5-phosphate isomerase B: KKR89_00880, KKR89_06720.

Reaction sequence 17
(1) Pantothenate <=> D-4'-Phosphopantothenate. ATP + Pantothenate <=> ADP + D-4'-Phosphopantothenate (R03018, EC 2.7.1.33). Catalysed by type I pantothenate kinase: coaA (KKR89_12935).
(2) D-4'-Phosphopantothenate <=> (R)-4'-Phosphopantothenoyl-L-cysteine. CTP + D-4'-Phosphopantothenate + L-Cysteine <=> CMP + Diphosphate + (R)-4'-Phosphopantothenoyl-L-cysteine (R04231, EC 6.3.2.5). Catalysed by phosphopantothenoylcysteine decarboxylase / phosphopantothenate---cysteine ligase: coaBC (KKR89_09165).
(3) (R)-4'-Phosphopantothenoyl-L-cysteine <=> Pantetheine 4'-phosphate. (R)-4'-Phosphopantothenoyl-L-cysteine <=> Pantetheine 4'-phosphate + CO2 (R03269, EC 4.1.1.36). Catalysed by phosphopantothenoylcysteine decarboxylase / phosphopantothenate---cysteine ligase: coaBC.
(4) Pantetheine 4'-phosphate <=> Dephospho-CoA. ATP + Pantetheine 4'-phosphate <=> Diphosphate + Dephospho-CoA (R03035, EC 2.7.7.3). Catalysed by pantetheine-phosphate adenylyltransferase: coaD (KKR89_11510).
(5) Dephospho-CoA <=> CoA. ATP + Dephospho-CoA <=> ADP + CoA (R00130, EC 2.7.1.24). Catalysed by dephospho-CoA kinase: coaE (KKR89_09820).

Reaction sequence 18
(1) IMP <=> N6-(1,2-Dicarboxyethyl)-AMP. GTP + IMP + L-Aspartate <=> GDP + Orthophosphate + N6-(1,2-Dicarboxyethyl)-AMP (R01135, EC 6.3.4.4). Catalysed by adenylosuccinate synthase: KKR89_14760.
(2) N6-(1,2-Dicarboxyethyl)-AMP <=> AMP. N6-(1,2-Dicarboxyethyl)-AMP <=> Fumarate + AMP (R01083, EC 4.3.2.2). Catalysed by adenylosuccinate lyase: purB.
(3) AMP <=> ADP. ATP + AMP <=> 2 ADP (R00127, EC 2.7.4.3). Catalysed by adenylate kinase: KKR89_13030.
(4) ADP <=> ATP. ATP + NDP <=> ADP + Nucleoside triphosphate (R00331, EC 2.7.4.6). Catalysed by nucleoside-diphosphate kinase: ndk.

Reaction sequence 19
(1) alpha-D-Glucose <=> alpha-D-Glucose 6-phosphate. Reaction R01786 (KKR89_10480), as in step 1 of reaction sequence 4. Alternatively: Reaction R02189 (KKR89_10750), as in step 1 of reaction sequence 4.
(2) alpha-D-Glucose 6-phosphate <=> D-Glucose 1-phosphate. D-Glucose 1-phosphate <=> alpha-D-Glucose 6-phosphate (R00959, EC 5.4.2.2). Catalysed by phosphoglucomutase: pgm (KKR89_16050).
(3) D-Glucose 1-phosphate <=> UDP-glucose. UTP + D-Glucose 1-phosphate <=> Diphosphate + UDP-glucose (R00289, EC 2.7.7.9). Catalysed by UTP--glucose-1-phosphate uridylyltransferase: KKR89_04195.

Reaction sequence 20
(1) Glycine + Lipoylprotein <=> [Protein]-S8-aminomethyldihydrolipoyllysine + CO2 (R03425, EC 1.4.4.2). Catalysed by glycine cleavage system P protein (glycine dehydrogenase): gcvP (KKR89_00455).
(2) [Protein]-S8-aminomethyldihydrolipoyllysine + Tetrahydrofolate <=> Dihydrolipoylprotein + 5,10-Methylenetetrahydrofolate + Ammonia (R04125, EC 2.1.2.10). Catalysed by glycine cleavage system T protein (aminomethyltransferase): gcvT (KKR89_00460).
(3) Dihydrolipoylprotein <=> Lipoylprotein. Dihydrolipoylprotein + NAD+ <=> Lipoylprotein + NADH + H+ (R03815, EC 1.8.1.4). Catalysed by dihydrolipoyl dehydrogenase: lpdA.
(4) From the substrate of step 2: Glycine + Tetrahydrofolate <=> Ammonia + 5,10-Methylenetetrahydrofolate. Glycine + Tetrahydrofolate + NAD+ <=> 5,10-Methylenetetrahydrofolate + Ammonia + CO2 + NADH + H+ (R01221, EC 1.4.1.27). Catalysed by glycine cleavage system P protein (glycine dehydrogenase): gcvP; dihydrolipoyl dehydrogenase: lpdA; glycine cleavage system T protein (aminomethyltransferase): gcvT; glycine cleavage system H protein: gcvH (KKR89_00465).

Reaction sequence 21
(1) 3-Methyl-2-oxobutanoic acid + Acetyl-CoA <=> alpha-Isopropylmalate. alpha-Isopropylmalate + CoA <=> Acetyl-CoA + 3-Methyl-2-oxobutanoic acid + H2O (R01213, EC 2.3.3.13). Catalysed by 2-isopropylmalate synthase: cimA (KKR89_05695), leuA (KKR89_11095).
(2) alpha-Isopropylmalate => (2R,3S)-3-Isopropylmalate. alpha-Isopropylmalate <=> 2-Isopropylmaleate + H2O (R03968, EC 4.2.1.33). Catalysed by 3-isopropylmalate/(R)-2-methylmalate dehydratase large subunit: leuC (KKR89_11615); 3-isopropylmalate/(R)-2-methylmalate dehydratase small subunit: leuD (KKR89_11610). Then: (2R,3S)-3-Isopropylmalate <=> 2-Isopropylmaleate + H2O (R04001, EC 4.2.1.33). Catalysed by 3-isopropylmalate/(R)-2-methylmalate dehydratase large subunit: leuC; 3-isopropylmalate/(R)-2-methylmalate dehydratase small subunit: leuD.
(3) (2R,3S)-3-Isopropylmalate <=> 4-Methyl-2-oxopentanoate. (2R,3S)-3-Isopropylmalate + NAD+ <=> (2S)-2-Isopropyl-3-oxosuccinate + NADH + H+ (R04426, EC 1.1.1.85). Catalysed by 3-isopropylmalate dehydrogenase: KKR89_05680. Then: 4-Methyl-2-oxopentanoate + CO2 <=> (2S)-2-Isopropyl-3-oxosuccinate (R01652). Non-enzymatic.

Reaction sequence 22
(1) D-Glucose 1-phosphate <=> dTDP-glucose. dTTP + D-Glucose 1-phosphate <=> Diphosphate + dTDP-glucose (R02328, EC 2.7.7.24). Catalysed by glucose-1-phosphate thymidylyltransferase: rfbA (KKR89_11790).
(2) dTDP-glucose <=> dTDP-4-oxo-6-deoxy-D-glucose. dTDP-glucose <=> dTDP-4-oxo-6-deoxy-D-glucose + H2O (R06513, EC 4.2.1.46). Catalysed by dTDP-glucose 4,6-dehydratase: KKR89_08685, rfbB (KKR89_11910).
(3) dTDP-4-oxo-6-deoxy-D-glucose <=> dTDP-4-dehydro-beta-L-rhamnose (R06514, EC 5.1.3.13). Catalysed by dTDP-4-dehydrorhamnose 3,5-epimerase: KKR89_11835.
(4) dTDP-4-dehydro-beta-L-rhamnose <=> dTDP-L-rhamnose. dTDP-L-rhamnose + NADP+ <=> dTDP-4-dehydro-beta-L-rhamnose + NADPH + H+ (R02777, EC 1.1.1.133). Catalysed by dTDP-4-dehydrorhamnose reductase: rfbD (KKR89_11820).

Reaction sequence 23
(1) Octanoyl-[acp] <=> [Lipoyl-carrier protein E2]-N6-octanoyl-L-lysine. Octanoyl-[acp] + Lipoyl-carrier protein E2 <=> [Lipoyl-carrier protein E2]-N6-octanoyl-L-lysine + Acyl-carrier protein (R12427, EC 2.3.1.181). Catalysed by lipoyl(octanoyl) transferase: lipB (KKR89_10680).
(2) [Lipoyl-carrier protein E2]-N6-octanoyl-L-lysine <=> Enzyme N6-(dihydrolipoyl)lysine. [Lipoyl-carrier protein E2]-N6-octanoyl-L-lysine + [Fe-S] cluster scaffold protein carrying a [4Fe-4S]2+ cluster + 2 S-Adenosyl-L-methionine + 2 Reduced [2Fe-2S] ferredoxin + 8 H+ <=> Enzyme N6-(dihydrolipoyl)lysine + [Fe-S] cluster scaffold protein + 2 Hydrogen sulfide + 4 Fe2+ + 2 L-Methionine + 2 5'-Deoxyadenosine + 2 Oxidized [2Fe-2S] ferredoxin (R12423, EC 2.8.1.8). Catalysed by lipoyl synthase: lipA (KKR89_10690).
(3) From the substrate of step 1: Octanoyl-[acp] <=> [Glycine cleavage system H]-N6-octanoyl-L-lysine. Octanoyl-[acp] + Glycine cleavage system H <=> [Glycine cleavage system H]-N6-octanoyl-L-lysine + Acyl-carrier protein (R12428, EC 2.3.1.181). Catalysed by lipoyl(octanoyl) transferase: lipB.
(4) [Glycine cleavage system H]-N6-octanoyl-L-lysine <=> Dihydrolipoylprotein. [Glycine cleavage system H]-N6-octanoyl-L-lysine + [Fe-S] cluster scaffold protein carrying a [4Fe-4S]2+ cluster + 2 S-Adenosyl-L-methionine + 2 Reduced [2Fe-2S] ferredoxin + 8 H+ <=> Dihydrolipoylprotein + [Fe-S] cluster scaffold protein + 2 Hydrogen sulfide + 4 Fe2+ + 2 L-Methionine + 2 5'-Deoxyadenosine + 2 Oxidized [2Fe-2S] ferredoxin (R12424, EC 2.8.1.8). Catalysed by lipoyl synthase: lipA.

Reaction sequence 24
(1) 3-Phospho-D-glycerate <=> 3-Phosphonooxypyruvate. 3-Phospho-D-glycerate + NAD+ <=> 3-Phosphonooxypyruvate + NADH + H+ (R01513, EC 1.1.1.95). Catalysed by D-3-phosphoglycerate dehydrogenase / 2-oxoglutarate reductase: serA (KKR89_07650).
(2) 3-Phosphonooxypyruvate <=> O-Phospho-L-serine. O-Phospho-L-serine + 2-Oxoglutarate <=> 3-Phosphonooxypyruvate + L-Glutamate (R04173, EC 2.6.1.52). Catalysed by phosphoserine aminotransferase: KKR89_03850.
(3) O-Phospho-L-serine <=> L-Serine. O-Phospho-L-serine + H2O <=> L-Serine + Orthophosphate (R00582, EC 3.1.3.3). Catalysed by phosphoserine phosphatase: serB (KKR89_08255).

Reaction sequence 25
(1) Dimethylallyl diphosphate + Isopentenyl diphosphate <=> Geranyl diphosphate. Dimethylallyl diphosphate + Isopentenyl diphosphate <=> Diphosphate + Geranyl diphosphate (R01658, EC 2.5.1.1). Catalysed by geranylgeranyl diphosphate synthase, type I: KKR89_10440.
(2) Geranyl diphosphate + Isopentenyl diphosphate <=> trans,trans-Farnesyl diphosphate. Geranyl diphosphate + Isopentenyl diphosphate <=> Diphosphate + trans,trans-Farnesyl diphosphate (R02003, EC 2.5.1.10). Catalysed by geranylgeranyl diphosphate synthase, type I: KKR89_10440.
(3) trans,trans-Farnesyl diphosphate + Isopentenyl diphosphate <=> Geranylgeranyl diphosphate. trans,trans-Farnesyl diphosphate + Isopentenyl diphosphate <=> Diphosphate + Geranylgeranyl diphosphate (R02061, EC 2.5.1.29). Catalysed by geranylgeranyl diphosphate synthase, type I: KKR89_10440.

Reaction sequence 26
(1) L-Glutamate <=> L-Glutamyl 5-phosphate. ATP + L-Glutamate <=> ADP + L-Glutamyl 5-phosphate (R00239, EC 2.7.2.11). Catalysed by glutamate 5-kinase: KKR89_11425.
(2) L-Glutamyl 5-phosphate <=> L-Glutamate 5-semialdehyde. L-Glutamate 5-semialdehyde + Orthophosphate + NADP+ <=> L-Glutamyl 5-phosphate + NADPH + H+ (R03313, EC 1.2.1.41). Catalysed by glutamate-5-semialdehyde dehydrogenase: KKR89_11420.
(3) L-Glutamate 5-semialdehyde <=> (S)-1-Pyrroline-5-carboxylate. L-Glutamate 5-semialdehyde <=> (S)-1-Pyrroline-5-carboxylate + H2O (R03314). Non-enzymatic.
(4) (S)-1-Pyrroline-5-carboxylate <=> L-Proline. L-Proline + NADP+ <=> (S)-1-Pyrroline-5-carboxylate + NADPH + H+ (R01251, EC 1.5.1.2). Catalysed by pyrroline-5-carboxylate reductase: proC (KKR89_13670).

Reaction sequence 27
(1) Nitrate <=> Nitrite. Nitrite + Acceptor + H2O <=> Nitrate + Reduced acceptor (R00798, EC 1.7.99.-). Catalysed by nitrate reductase / nitrite oxidoreductase, alpha subunit: KKR89_17205; nitrate reductase gamma subunit: narI (KKR89_17190).
(2) Nitrite <=> Ammonia. Ammonia + 3 NAD+ + 2 H2O <=> Nitrite + 3 NADH + 3 H+ (R00787, EC 1.7.1.15, 1.7.1.4). Catalysed by nitrite reductase (NADH) large subunit: nirB (KKR89_08660); nitrite reductase (NADH) small subunit: KKR89_08665; nitrite reductase [NAD(P)H] small subunit: KKR89_01920; nitrite reductase [NAD(P)H] large subunit: nirB (KKR89_01925). Alternatively: Ammonia + 3 NADP+ + 2 H2O <=> Nitrite + 3 NADPH + 3 H+ (R00789, EC 1.7.1.4). Catalysed by nitrite reductase [NAD(P)H] small subunit: KKR89_01920; nitrite reductase [NAD(P)H] large subunit: nirB.

Reaction sequence 28
(1) D-Fructose 6-phosphate <=> D-Mannose 6-phosphate. D-Mannose 6-phosphate <=> D-Fructose 6-phosphate (R00772, EC 5.3.1.8). Catalysed by mannose-6-phosphate isomerase: manA (KKR89_11935).
(2) D-Mannose 6-phosphate <=> D-Mannose 1-phosphate (R01818, EC 5.4.2.8). Catalysed by phosphomannomutase: KKR89_05025.
(3) D-Mannose 1-phosphate <=> GDP-mannose. GTP + D-Mannose 1-phosphate <=> Diphosphate + GDP-mannose (R00885, EC 2.7.7.13). Catalysed by mannose-1-phosphate guanylyltransferase: KKR89_04965.

Reaction sequence 29
(1) L-Serine <=> O-Acetyl-L-serine. L-Serine + Acetyl-CoA <=> O-Acetyl-L-serine + CoA (R00586, EC 2.3.1.30). Catalysed by serine O-acetyltransferase: cysE (KKR89_06790).
(2) O-Acetyl-L-serine + Hydrogen sulfide <=> L-Cysteine. O-Acetyl-L-serine + Hydrogen sulfide <=> L-Cysteine + Acetate (R00897, EC 2.5.1.47). Catalysed by cysteine synthase: cysK (KKR89_06795).

Reaction sequence 30
(1) Acetyl-CoA <=> Acetyl phosphate. Acetyl-CoA + Orthophosphate <=> CoA + Acetyl phosphate (R00230, EC 2.3.1.8). Catalysed by phosphate acetyltransferase: pta (KKR89_12785).
(2) Acetyl phosphate <=> Acetate. ATP + Acetate <=> ADP + Acetyl phosphate (R00315, EC 2.7.2.1). Catalysed by acetate kinase: KKR89_12790.

Reaction sequence 31
(1) L-Proline <=> (S)-1-Pyrroline-5-carboxylate. L-Proline + Quinone <=> (S)-1-Pyrroline-5-carboxylate + Hydroquinone (R01253, EC 1.5.5.2). Catalysed by RHH-type transcriptional regulator, proline utilization regulon repressor / proline dehydrogenase / delta 1-pyrroline-5-carboxylate dehydrogenase: KKR89_12230.
(2) (S)-1-Pyrroline-5-carboxylate <=> L-Glutamate 5-semialdehyde. L-Glutamate 5-semialdehyde <=> (S)-1-Pyrroline-5-carboxylate + H2O (R03314). Non-enzymatic.
(3) L-Glutamate 5-semialdehyde <=> L-Glutamate. L-Glutamate 5-semialdehyde + NADP+ + H2O <=> L-Glutamate + NADPH + H+ (R13148, EC 1.2.1.88). Catalysed by RHH-type transcriptional regulator, proline utilization regulon repressor / proline dehydrogenase / delta 1-pyrroline-5-carboxylate dehydrogenase: KKR89_12230.

Reaction sequence 32
(1) GDP-mannose <=> GDP-4-dehydro-6-deoxy-D-mannose. GDP-mannose <=> GDP-4-dehydro-6-deoxy-D-mannose + H2O (R00888, EC 4.2.1.47). Catalysed by GDPmannose 4,6-dehydratase: gmd (KKR89_11885).
(2) GDP-4-dehydro-6-deoxy-D-mannose <=> GDP-L-fucose. GDP-L-fucose + NADP+ <=> GDP-4-dehydro-6-deoxy-D-mannose + NADPH + H+ (R05692, EC 1.1.1.271). Catalysed by GDP-L-fucose synthase: KKR89_11890.

Reaction sequence 33 (genes listed for only part of it)
(1) Palmitoyl-CoA <=> trans-Hexadec-2-enoyl-CoA. Palmitoyl-CoA + FAD <=> trans-Hexadec-2-enoyl-CoA + FADH2 (R01279, EC 1.3.3.6). Catalysed by acyl-CoA oxidase: KKR89_14630.
(2) trans-Hexadec-2-enoyl-CoA <=> (S)-3-Hydroxyhexadecanoyl-CoA. Reaction R04738.
(3) (S)-3-Hydroxyhexadecanoyl-CoA <=> 3-Oxopalmitoyl-CoA. Reaction R04737.
(4) 3-Oxopalmitoyl-CoA <=> Tetradecanoyl-CoA + Acetyl-CoA. Tetradecanoyl-CoA + Acetyl-CoA <=> CoA + 3-Oxopalmitoyl-CoA (R03991, EC 2.3.1.16). Catalysed by acetyl-CoA acyltransferase: KKR89_08435.
(5) Tetradecanoyl-CoA <=> trans-Tetradec-2-enoyl-CoA. Tetradecanoyl-CoA + FAD <=> trans-Tetradec-2-enoyl-CoA + FADH2 (R03990, EC 1.3.3.6). Catalysed by acyl-CoA oxidase: KKR89_14630.
(6) trans-Tetradec-2-enoyl-CoA <=> (S)-3-Hydroxytetradecanoyl-CoA. Reaction R04740.
(7) (S)-3-Hydroxytetradecanoyl-CoA <=> 3-Oxotetradecanoyl-CoA. Reaction R04739.
(8) 3-Oxotetradecanoyl-CoA <=> Lauroyl-CoA + Acetyl-CoA. Lauroyl-CoA + Acetyl-CoA <=> CoA + 3-Oxotetradecanoyl-CoA (R03858, EC 2.3.1.16). Catalysed by acetyl-CoA acyltransferase: KKR89_08435.
(9) Lauroyl-CoA <=> 2-trans-Dodecenoyl-CoA. Lauroyl-CoA + FAD <=> 2-trans-Dodecenoyl-CoA + FADH2 (R03857, EC 1.3.3.6). Catalysed by acyl-CoA oxidase: KKR89_14630.
(10) 2-trans-Dodecenoyl-CoA <=> (S)-3-Hydroxydodecanoyl-CoA. Reaction R04170.
(11) (S)-3-Hydroxydodecanoyl-CoA <=> 3-Oxododecanoyl-CoA. Reaction R04741.
(12) 3-Oxododecanoyl-CoA <=> Decanoyl-CoA + Acetyl-CoA. Decanoyl-CoA + Acetyl-CoA <=> CoA + 3-Oxododecanoyl-CoA (R04742, EC 2.3.1.16). Catalysed by acetyl-CoA acyltransferase: KKR89_08435.
(13) Decanoyl-CoA <=> trans-Dec-2-enoyl-CoA. Decanoyl-CoA + FAD <=> trans-Dec-2-enoyl-CoA + FADH2 (R04754, EC 1.3.3.6). Catalysed by acyl-CoA oxidase: KKR89_14630.
(14) trans-Dec-2-enoyl-CoA <=> (S)-Hydroxydecanoyl-CoA. Reaction R04744.
(15) (S)-Hydroxydecanoyl-CoA <=> 3-Oxodecanoyl-CoA. Reaction R04743.
(16) 3-Oxodecanoyl-CoA <=> Octanoyl-CoA + Acetyl-CoA. Octanoyl-CoA + Acetyl-CoA <=> CoA + 3-Oxodecanoyl-CoA (R03778, EC 2.3.1.16). Catalysed by acetyl-CoA acyltransferase: KKR89_08435.
(17) Octanoyl-CoA <=> trans-Oct-2-enoyl-CoA. Octanoyl-CoA + FAD <=> trans-Oct-2-enoyl-CoA + FADH2 (R03777, EC 1.3.3.6). Catalysed by acyl-CoA oxidase: KKR89_14630.
(18) trans-Oct-2-enoyl-CoA <=> (S)-3-Hydroxyoctanoyl-CoA. Reaction R04746.
(19) (S)-3-Hydroxyoctanoyl-CoA <=> 3-Oxooctanoyl-CoA. Reaction R04745.
(20) 3-Oxooctanoyl-CoA <=> Hexanoyl-CoA + Acetyl-CoA. Hexanoyl-CoA + Acetyl-CoA <=> CoA + 3-Oxooctanoyl-CoA (R04747, EC 2.3.1.16). Catalysed by acetyl-CoA acyltransferase: KKR89_08435.
(21) Hexanoyl-CoA <=> trans-Hex-2-enoyl-CoA. Hexanoyl-CoA + FAD <=> trans-Hex-2-enoyl-CoA + FADH2 (R04751, EC 1.3.3.6). Catalysed by acyl-CoA oxidase: KKR89_14630.
(22) trans-Hex-2-enoyl-CoA <=> (S)-Hydroxyhexanoyl-CoA. Reaction R04749.
(23) (S)-Hydroxyhexanoyl-CoA <=> 3-Oxohexanoyl-CoA. Reaction R04748.
(24) 3-Oxohexanoyl-CoA <=> Butanoyl-CoA + Acetyl-CoA. Acetyl-CoA + Butanoyl-CoA <=> CoA + 3-Oxohexanoyl-CoA (R01177, EC 2.3.1.16, 2.3.1.9). Catalysed by acetyl-CoA C-acetyltransferase: KKR89_14640; acetyl-CoA acyltransferase: KKR89_08435.
(25) Butanoyl-CoA <=> Crotonoyl-CoA. Butanoyl-CoA + FAD <=> FADH2 + Crotonoyl-CoA (R01175, EC 1.3.3.6). Catalysed by acyl-CoA oxidase: KKR89_14630.
(26) Crotonoyl-CoA <=> (S)-3-Hydroxybutanoyl-CoA. Reaction R03026.
(27) (S)-3-Hydroxybutanoyl-CoA <=> Acetoacetyl-CoA. Reaction R01975.
(28) Acetoacetyl-CoA <=> Acetyl-CoA. 2 Acetyl-CoA <=> CoA + Acetoacetyl-CoA (R00238, EC 2.3.1.16, 2.3.1.9). Catalysed by acetyl-CoA C-acetyltransferase: KKR89_14640; acetyl-CoA acyltransferase: KKR89_08435.

Reaction sequence 34 (genes listed for only part of it)
(1) beta-D-Glucose 6-phosphate <=> D-Glucono-1,5-lactone 6-phosphate. beta-D-Glucose 6-phosphate + NADP+ <=> D-Glucono-1,5-lactone 6-phosphate + NADPH + H+ (R02736, EC 1.1.1.363, 1.1.1.49). Catalysed by glucose-6-phosphate 1-dehydrogenase: KKR89_00330, KKR89_09710. Alternatively: beta-D-Glucose 6-phosphate + NAD+ <=> D-Glucono-1,5-lactone 6-phosphate + NADH + H+ (R10907, EC 1.1.1.363). Catalysed by glucose-6-phosphate 1-dehydrogenase: KKR89_00330, KKR89_09710.
(2) D-Glucono-1,5-lactone 6-phosphate <=> 6-Phospho-D-gluconate. Reaction R02035.
(3) 6-Phospho-D-gluconate <=> D-Ribulose 5-phosphate. 6-Phospho-D-gluconate + NADP+ <=> D-Ribulose 5-phosphate + CO2 + NADPH + H+ (R01528, EC 1.1.1.44). Catalysed by 6-phosphogluconate dehydrogenase: gnd (KKR89_00015), gndA (KKR89_08455). Alternatively: 6-Phospho-D-gluconate + NAD+ <=> D-Ribulose 5-phosphate + CO2 + NADH + H+ (R10221, EC 1.1.1.343). Catalysed by 6-phosphogluconate dehydrogenase: gnd, gndA.
(4) D-Ribulose 5-phosphate <=> D-Xylulose 5-phosphate. Reaction R01529 (rpe), as in step 4 of reaction sequence 16.
(5) From the product of step 3: D-Ribulose 5-phosphate <=> D-Ribose 5-phosphate. Reaction R01056 (KKR89_00880, KKR89_06720), as in step 5 of reaction sequence 16.
(6) D-Ribose 5-phosphate + D-Xylulose 5-phosphate <=> Sedoheptulose 7-phosphate + D-Glyceraldehyde 3-phosphate. Reaction R01641 (KKR89_09700), as in step 3 of reaction sequence 16.
(7) Sedoheptulose 7-phosphate + D-Glyceraldehyde 3-phosphate <=> D-Erythrose 4-phosphate + D-Fructose 6-phosphate. Reaction R08575 (tal), as in step 2 of reaction sequence 16.
(8) D-Erythrose 4-phosphate + D-Xylulose 5-phosphate <=> D-Fructose 6-phosphate + D-Glyceraldehyde 3-phosphate. Reaction R01067 (KKR89_09700), as in step 1 of reaction sequence 16.
(9) D-Fructose 6-phosphate <=> alpha-D-Glucose 6-phosphate. Reaction R13199 (pgi), as in step 2 of reaction sequence 4.
(10) alpha-D-Glucose 6-phosphate <=> beta-D-Glucose 6-phosphate (R02739, EC 5.3.1.9). Catalysed by glucose-6-phosphate isomerase: pgi.

Reaction sequence 35 (genes listed for only part of it)
(1) GTP <=> Formamidopyrimidine nucleoside triphosphate. GTP + H2O <=> Formamidopyrimidine nucleoside triphosphate (R00428, EC 3.5.4.16). Catalysed by GTP cyclohydrolase IA: folE (KKR89_03135).
(2) Formamidopyrimidine nucleoside triphosphate <=> 2,5-Diaminopyrimidine nucleoside triphosphate. Formamidopyrimidine nucleoside triphosphate + H2O <=> 2,5-Diaminopyrimidine nucleoside triphosphate + Formate (R05046, EC 3.5.4.16). Catalysed by GTP cyclohydrolase IA: folE.
(3) 2,5-Diaminopyrimidine nucleoside triphosphate <=> 2,5-Diamino-6-(5'-triphosphoryl-3',4'-trihydroxy-2'-oxopentyl)-amino-4-oxopyrimidine (R05048, EC 3.5.4.16). Catalysed by GTP cyclohydrolase IA: folE.
(4) 2,5-Diamino-6-(5'-triphosphoryl-3',4'-trihydroxy-2'-oxopentyl)-amino-4-oxopyrimidine <=> 7,8-Dihydroneopterin 3'-triphosphate. 7,8-Dihydroneopterin 3'-triphosphate + H2O <=> 2,5-Diamino-6-(5'-triphosphoryl-3',4'-trihydroxy-2'-oxopentyl)-amino-4-oxopyrimidine (R04639, EC 3.5.4.16). Catalysed by GTP cyclohydrolase IA: folE.
(5) 7,8-Dihydroneopterin 3'-triphosphate <=> Dihydroneopterin phosphate. Reaction R04638.
(6) Dihydroneopterin phosphate <=> 7,8-Dihydroneopterin. Reaction R04621.
* Alternative to steps 5-6: 7,8-Dihydroneopterin 3'-triphosphate <=> 7,8-Dihydroneopterin. 7,8-Dihydroneopterin 3'-triphosphate + 3 H2O <=> 7,8-Dihydroneopterin + 3 Orthophosphate (R04620, EC 3.1.3.1). Catalysed by alkaline phosphatase: phoA (KKR89_01520).
(7) 7,8-Dihydroneopterin <=> 6-(Hydroxymethyl)-7,8-dihydropterin. Reaction R03504.
(8) 6-(Hydroxymethyl)-7,8-dihydropterin <=> 6-Hydroxymethyl-7,8-dihydropterin diphosphate. Reaction R03503.
(9) From the product of step 7: 6-(Hydroxymethyl)-7,8-dihydropterin <=> Dihydropteroate. 6-(Hydroxymethyl)-7,8-dihydropterin + 4-Aminobenzoate <=> Dihydropteroate + H2O (R03066, EC 2.5.1.15). Catalysed by dihydropteroate synthase: folP (KKR89_03140), folP (KKR89_04880).
(10) From the product of step 8: 6-Hydroxymethyl-7,8-dihydropterin diphosphate <=> Dihydropteroate. 6-Hydroxymethyl-7,8-dihydropterin diphosphate + 4-Aminobenzoate <=> Diphosphate + Dihydropteroate (R03067, EC 2.5.1.15). Catalysed by dihydropteroate synthase: folP.
(11) Dihydropteroate <=> Dihydrofolate. ATP + Dihydropteroate + L-Glutamate <=> ADP + Orthophosphate + Dihydrofolate (R02237, EC 6.3.2.12, 6.3.2.17). Catalysed by dihydrofolate synthase / folylpolyglutamate synthase: KKR89_07090.
(12) Dihydrofolate <=> Tetrahydrofolate. Tetrahydrofolate + NAD+ <=> Dihydrofolate + NADH + H+ (R00936, EC 1.5.1.3). Catalysed by dihydrofolate reductase: KKR89_07455. Alternatively: Tetrahydrofolate + NADP+ <=> Dihydrofolate + NADPH + H+ (R00939, EC 1.5.1.3). Catalysed by dihydrofolate reductase: KKR89_07455.

Reaction sequence 36 (genes listed for only part of it)
(1) Acetyl-CoA <=> Pyruvate. Reaction R01196 or R10866.
(2) Pyruvate <=> Phosphoenolpyruvate. ATP + Pyruvate + Orthophosphate <=> AMP + Phosphoenolpyruvate + Diphosphate (R00206, EC 2.7.9.1). Catalysed by pyruvate, orthophosphate dikinase: ppdK (KKR89_11175).
(3) Phosphoenolpyruvate <=> Oxaloacetate. Orthophosphate + Oxaloacetate <=> H2O + Phosphoenolpyruvate + CO2 (R00345, EC 4.1.1.31). Catalysed by phosphoenolpyruvate carboxylase: KKR89_11365.
(4) Oxaloacetate <=> (S)-Malate. Reaction R00342 (KKR89_12565), as in step 10 of reaction sequence 1.
(5) (S)-Malate <=> Fumarate. Reaction R01082 (KKR89_04705), as in step 9 of reaction sequence 1.
(6) Fumarate <=> Succinate. Reaction R02164 (KKR89_04950, KKR89_04945, KKR89_09475, sdhC, KKR89_09485, KKR89_04955), as in step 8 of reaction sequence 1.
(7) Succinate <=> Succinyl-CoA. Reaction R00405 (sucD, sucC), as in step 7 of reaction sequence 1.
(8) Succinyl-CoA <=> 2-Oxoglutarate. Reaction R01197.
(9) 2-Oxoglutarate <=> Isocitrate. Reaction R00267 (KKR89_12570), as in step 3 of reaction sequence 1.
(10) Isocitrate <=> cis-Aconitate. Reaction R01900 (KKR89_08365), as in step 2 of reaction sequence 1.
(11) cis-Aconitate <=> Citrate. Reaction R01325 (KKR89_08365), as in step 2 of reaction sequence 1.
(12) Citrate <=> (3S)-Citryl-CoA. Reaction R01322.
(13) (3S)-Citryl-CoA <=> Oxaloacetate + Acetyl-CoA. Reaction R00354.

Reaction sequence 37 (genes listed for only part of it)
(1) GTP <=> 2,5-Diamino-6-(5-phospho-D-ribosylamino)pyrimidin-4(3H)-one. GTP + 4 H2O <=> Formate + 2,5-Diamino-6-(5-phospho-D-ribosylamino)pyrimidin-4(3H)-one + 2 Orthophosphate (R00425, EC 3.5.4.25). Catalysed by 3,4-dihydroxy 2-butanone 4-phosphate synthase / GTP cyclohydrolase II: ribA (KKR89_09205).
(2) 2,5-Diamino-6-(5-phospho-D-ribosylamino)pyrimidin-4(3H)-one <=> 5-Amino-6-(5'-phosphoribosylamino)uracil. 2,5-Diamino-6-(5-phospho-D-ribosylamino)pyrimidin-4(3H)-one + H2O <=> 5-Amino-6-(5'-phosphoribosylamino)uracil + Ammonia (R03459, EC 3.5.4.26). Catalysed by diaminohydroxyphosphoribosylaminopyrimidine deaminase / 5-amino-6-(5-phosphoribosylamino)uracil reductase: ribD (KKR89_09195).
(3) 5-Amino-6-(5'-phosphoribosylamino)uracil <=> 5-Amino-6-(5'-phospho-D-ribitylamino)uracil. 5-Amino-6-(5'-phospho-D-ribitylamino)uracil + NADP+ <=> 5-Amino-6-(5'-phosphoribosylamino)uracil + NADPH + H+ (R03458, EC 1.1.1.193). Catalysed by diaminohydroxyphosphoribosylaminopyrimidine deaminase / 5-amino-6-(5-phosphoribosylamino)uracil reductase: ribD.
(4) 5-Amino-6-(5'-phospho-D-ribitylamino)uracil <=> 5-Amino-6-(1-D-ribitylamino)uracil. Reaction R07280.
(5) New starting compound: D-Ribulose 5-phosphate <=> L-3,4-Dihydroxybutan-2-one 4-phosphate. D-Ribulose 5-phosphate <=> L-3,4-Dihydroxybutan-2-one 4-phosphate + Formate (R07281, EC 4.1.99.12). Catalysed by 3,4-dihydroxy 2-butanone 4-phosphate synthase / GTP cyclohydrolase II: ribA.
(6) 5-Amino-6-(1-D-ribitylamino)uracil + L-3,4-Dihydroxybutan-2-one 4-phosphate <=> 6,7-Dimethyl-8-(D-ribityl)lumazine. 5-Amino-6-(1-D-ribitylamino)uracil + L-3,4-Dihydroxybutan-2-one 4-phosphate <=> 6,7-Dimethyl-8-(D-ribityl)lumazine + 2 H2O + Orthophosphate (R04457, EC 2.5.1.78). Catalysed by 6,7-dimethyl-8-ribityllumazine synthase: ribH (KKR89_09210).
(7) 6,7-Dimethyl-8-(D-ribityl)lumazine <=> Riboflavin. 2 6,7-Dimethyl-8-(D-ribityl)lumazine <=> Riboflavin + 5-Amino-6-(1-D-ribitylamino)uracil (R00066, EC 2.5.1.9). Catalysed by riboflavin synthase: KKR89_09200.
(8) Riboflavin <=> FMN. ATP + Riboflavin <=> ADP + FMN (R00549, EC 2.7.1.26). Catalysed by riboflavin kinase / FMN adenylyltransferase: KKR89_00760, KKR89_07395.
(9) FMN <=> FAD. ATP + FMN <=> Diphosphate + FAD (R00161, EC 2.7.7.2). Catalysed by riboflavin kinase / FMN adenylyltransferase: KKR89_00760, KKR89_07395.

Reaction sequence 38 (genes listed for only part of it)
(1) Oxaloacetate <=> Phosphoenolpyruvate. GTP + Oxaloacetate <=> GDP + Phosphoenolpyruvate + CO2 (R00431, EC 4.1.1.32). Catalysed by phosphoenolpyruvate carboxykinase (GTP): KKR89_09635. Alternatively: ITP + Oxaloacetate <=> IDP + Phosphoenolpyruvate + CO2 (R00726, EC 4.1.1.32). Catalysed by phosphoenolpyruvate carboxykinase (GTP): KKR89_09635.
(2) Phosphoenolpyruvate <=> 2-Phospho-D-glycerate. Reaction R00658 (eno), as in step 9 of reaction sequence 4.
(3) 2-Phospho-D-glycerate <=> 3-Phospho-D-glycerate. Reaction R01518 (KKR89_03245), as in step 8 of reaction sequence 4.
(4) 3-Phospho-D-glycerate <=> 3-Phospho-D-glyceroyl phosphate. Reaction R01512 (KKR89_09740), as in step 7 of reaction sequence 4.
(5) 3-Phospho-D-glyceroyl phosphate <=> D-Glyceraldehyde 3-phosphate. Reaction R01061 (gap), as in step 6 of reaction sequence 4.
(6) D-Glyceraldehyde 3-phosphate <=> Glycerone phosphate. Reaction R01015 (tpiA), as in step 5 of reaction sequence 4.
(7) Glycerone phosphate + D-Glyceraldehyde 3-phosphate <=> D-Fructose 1,6-bisphosphate. Reaction R01068 (fbaA), as in step 4 of reaction sequence 4.
(8) D-Fructose 1,6-bisphosphate <=> D-Fructose 6-phosphate. Reaction R00762.

Reaction sequence 39 (genes listed for only part of it)
(1) L-Glutamate <=> L-Glutamyl-tRNA(Glu). tRNA(Glu) + L-Glutamate + ATP <=> L-Glutamyl-tRNA(Glu) + Diphosphate + AMP (R05578, EC 6.1.1.17). Catalysed by glutamyl-tRNA synthetase: KKR89_05855.
(2) L-Glutamyl-tRNA(Glu) <=> (S)-4-Amino-5-oxopentanoate. Reaction R04109.
(3) (S)-4-Amino-5-oxopentanoate <=> 5-Aminolevulinate. 5-Aminolevulinate <=> (S)-4-Amino-5-oxopentanoate (R02272, EC 5.4.3.8). Catalysed by glutamate-1-semialdehyde 2,1-aminomutase: hemL (KKR89_17040).
(4) 5-Aminolevulinate <=> Porphobilinogen. 2 5-Aminolevulinate <=> Porphobilinogen + 2 H2O (R00036, EC 4.2.1.24). Catalysed by porphobilinogen synthase: hemB (KKR89_17035).
(5) Porphobilinogen <=> Hydroxymethylbilane. 4 Porphobilinogen + H2O <=> Hydroxymethylbilane + 4 Ammonia (R00084, EC 2.5.1.61). Catalysed by hydroxymethylbilane synthase: hemC (KKR89_17025).
(6) Hydroxymethylbilane <=> Uroporphyrinogen III. Hydroxymethylbilane <=> Uroporphyrinogen III + H2O (R03165, EC 4.2.1.75). Catalysed by uroporphyrinogen-III synthase: KKR89_08675.
(7) Uroporphyrinogen III <=> Coproporphyrinogen III. Uroporphyrinogen III <=> Coproporphyrinogen III + 4 CO2 (R03197, EC 4.1.1.37). Catalysed by uroporphyrinogen decarboxylase: hemE (KKR89_17015).
(8) Coproporphyrinogen III <=> Protoporphyrinogen IX. Reaction R03220 or R06895.
(9) Protoporphyrinogen IX <=> Protoporphyrin. Protoporphyrinogen IX + 3 Quinone <=> Protoporphyrin + 3 Hydroquinone (R09489, EC 1.3.5.3). Catalysed by menaquinone-dependent protoporphyrinogen oxidase: KKR89_10685, KKR89_12045.
(10) Protoporphyrin <=> Heme. Protoporphyrin + Fe2+ <=> Heme + 2 H+ (R00310, EC 4.98.1.1). Catalysed by protoporphyrin/coproporphyrin ferrochelatase: KKR89_12035.

Reaction sequence 40 (genes listed for only part of it)
(1) L-Glutamyl-tRNA(Glu) <=> (S)-4-Amino-5-oxopentanoate. Reaction R04109.
(2) (S)-4-Amino-5-oxopentanoate <=> 5-Aminolevulinate. Reaction R02272 (hemL), as in step 3 of reaction sequence 39.
(3) 5-Aminolevulinate <=> Porphobilinogen. Reaction R00036 (hemB), as in step 4 of reaction sequence 39.
(4) Porphobilinogen <=> Hydroxymethylbilane. Reaction R00084 (hemC), as in step 5 of reaction sequence 39.
(5) Hydroxymethylbilane <=> Uroporphyrinogen III. Reaction R03165 (KKR89_08675), as in step 6 of reaction sequence 39.
(6) Uroporphyrinogen III <=> Precorrin 2. 2 S-Adenosyl-L-methionine + Uroporphyrinogen III <=> 2 S-Adenosyl-L-homocysteine + Precorrin 2 (R03194, EC 2.1.1.107). Catalysed by uroporphyrin-III C-methyltransferase / precorrin-2 dehydrogenase / sirohydrochlorin ferrochelatase: cobA (KKR89_08480), cobA (KKR89_08670).
(7) Precorrin 2 <=> Sirohydrochlorin. Precorrin 2 + NAD+ <=> Sirohydrochlorin + NADH + H+ (R03947, EC 1.3.1.76). Catalysed by uroporphyrin-III C-methyltransferase / precorrin-2 dehydrogenase / sirohydrochlorin ferrochelatase: cobA.

The pathway described above: Metabolic pathways - Cellulomonas dongxiuzhuiae
KEGG pathway cdon01100
